iCyh755 (Fxe/biomodels): Aminoacyl-tRNA biosynthesis
Organism: an organism or community that the file does not name
19 reactions and 23 genes.
The model file names no subsystems; reactions are grouped by the subsystem or pathway that their identifiers have in BiGG, VMH, KEGG or MetaCyc, so a group may be only a fragment of its pathway.

reaction | equation | compartment | EC | gene rule | PMID
rxn06300: L-Alanine:tRNA(Ala) ligase (AMP-forming) | L-Alanine + ATP + tRNA(Ala) → PPi + AMP + L-Alanyl-tRNA | cytosol | 6.1.1.7 | Cyan8802_1452 | -
rxn06434: L-Asparagine:tRNA(Asn) ligase (AMP-forming) | ATP + L-Asparagine + tRNA(Asn) → PPi + AMP + Asn-tRNA(Asn) | cytosol | 6.1.1.22 | Cyan8802_2948 | -
rxn11595: Asp-tRNA(Asn):L-glutamine amido-ligase (ADP-forming) | L-Glutamate + H+ + ADP + Phosphate + Asn-tRNA(Asn) ⇌ H2O + ATP + L-Glutamine + Asp-tRNA(Asn) | cytosol | 6.3.5.6 | Cyan8802_1188 and Cyan8802_2214 and Cyan8802_2615 | -
rxn06936: L-Aspartate:tRNA(Asp) ligase (AMP-forming) | L-Aspartate + ATP + tRNA(Asp) → PPi + AMP + L-Aspartyl-tRNA(Asp) | cytosol | 6.1.1.12 | Cyan8802_1847 | -
rxn06432: L-Arginine:tRNA(Arg) ligase (AMP-forming) | ATP + L-Arginine + tRNA(Arg) → PPi + AMP + L-Arginyl-tRNA | cytosol | 6.1.1.19 | Cyan8802_0542 | -
rxn06445: L-Proline:tRNA(Pro) ligase (AMP-forming) | ATP + L-Proline + tRNA(Pro) → PPi + AMP + L-Prolyl-tRNA(Pro) | cytosol | 6.1.1.15 | Cyan8802_2560 | -
rxn06435: L-Cysteine:tRNA(Cys) ligase (AMP-forming) | ATP + L-Cysteine + tRNA(Cys) → PPi + AMP + L-Cysteinyl-tRNA(Cys) | cytosol | 6.1.1.16 | Cyan8802_0471 | -
rxn06443: L-Methionine:tRNAMet ligase (AMP-forming) | ATP + L-Methionine + tRNA(Met) → PPi + AMP + L-Methionyl-tRNA | cytosol | 6.1.1.10 | Cyan8802_4034 | -
rxn06436: L-Glutamate:tRNA(Gln) ligase (AMP-forming) | L-Glutamate + ATP + tRNA(Gln) → PPi + AMP + Glu-tRNA(Gln) | cytosol | 6.1.1.17 | Cyan8802_2361 | -
rxn06438: Glycine:tRNA(Gly) ligase (AMP-forming) | ATP + Glycine + tRNA(Gly) → PPi + AMP + Glycyl-tRNA(Gly) | cytosol | 6.1.1.14 | Cyan8802_2690 and Cyan8802_2388 | -
rxn06446: L-Serine:tRNA(Ser) ligase (AMP-forming) | ATP + L-Serine + tRNA(Ser) → PPi + AMP + L-Seryl-tRNA(Ser) | cytosol | 6.1.1.11 | Cyan8802_2932 | -
rxn06447: L-Threonine:tRNA(Thr) ligase (AMP-forming) | ATP + L-Threonine + tRNA(Thr) → PPi + AMP + L-Threonyl-tRNA(Thr) | cytosol | 6.1.1.3 | Cyan8802_0760 | -
rxn06439: L-Histidine:tRNA(His) ligase (AMP-forming) | H+ + ATP + L-Histidine + tRNA(His) → PPi + AMP + L-Histidyl-tRNA(His) | cytosol | 6.1.1.21 | Cyan8802_1211 | -
rxn06280: L-Tyrosine:tRNA(Tyr) ligase (AMP-forming) | ATP + L-Tyrosine + tRNA(Tyr) → PPi + AMP + L-Tyrosyl-tRNA(Tyr) | cytosol | 6.1.1.1 | Cyan8802_3195 | -
rxn06444: L-Phenylalanine:tRNA(Ala) ligase (AMP-forming) | H+ + ATP + L-Phenylalanine + tRNA(Phe) → PPi + AMP + L-Phenylalanyl-tRNA(Phe) | cytosol | 6.1.1.20 | Cyan8802_2477 and Cyan8802_3264 | -
rxn06448: L-Tryptophan -tRNA(Trp) ligase (AMP-forming) | ATP + L-Tryptophan + tRNA(Trp) → PPi + AMP + L-Tryptophanyl-tRNA(Trp) | cytosol | 6.1.1.2 | Cyan8802_2075 | -
rxn06440: L-Isoleucine:tRNA(Ile) ligase (AMP-forming) | ATP + L-Isoleucine + tRNA(Ile) → PPi + AMP + L-Isoleucyl-tRNA(Ile) | cytosol | 6.1.1.5 | Cyan8802_3396 | -
rxn06441: L-Leucine:tRNA(Leu) ligase (AMP-forming) | ATP + L-Leucine + tRNA(Leu) → PPi + AMP + L-Leucyl-tRNA | cytosol | 6.1.1.4 | Cyan8802_2882 | -
rxn06449: L-Valine:tRNAVal ligase (AMP-forming) | ATP + L-Valine + tRNA(Val) → PPi + AMP + L-Valyl-tRNA(Val) | cytosol | 6.1.1.9 | Cyan8802_0705 | -

Genes: Cyan8802_1452, Cyan8802_2948, Cyan8802_1847, Cyan8802_1188, Cyan8802_2214, Cyan8802_2615, Cyan8802_0542, Cyan8802_2560, Cyan8802_0471, Cyan8802_4034, Cyan8802_2361, Cyan8802_2690, Cyan8802_2388, Cyan8802_2932, Cyan8802_0760, Cyan8802_1211, Cyan8802_3195, Cyan8802_2477, Cyan8802_3264, Cyan8802_2075, Cyan8802_3396, Cyan8802_2882, Cyan8802_0705